Cardiolipin Biosynthesis CL(14:1(9Z)/14:1(9Z)/14:1(9Z)/24:0) (SMP0009694, PW010552)

Organism: Saccharomyces cerevisiae
Category: Metabolic

Description:
The biosynthesis of cardiolipin (CL) begins in the endoplasmic reticulum. Glycerone phosphate interacts with an NADPH resulting in the release of NADP and glycerol 3-phosphate. Glycerol 3-phosphate reacts with glycerol-3-phosphate O-acyltransferase resulting in the release of 1-acyl-sn-glycerol 3-phosphate (lysophosphatidic acid or LysoPA). The resulting compound reacts with an acyl-CoA via lysophosphatidate acyltransferase, resulting in the release of a phosphatidic acid (PA or 1,2-diacyl-sn-glycerol 3-phosphate). Phosphatidic acid is transported to the mitochondrial outer membrane. Once in, it gets transported into the mitochondrial inner membrane. The phosphatidic acid reacts with cytidine triphosphate through a phosphatidate cytidyltransferase resulting in the release of a CDP-diacylglycerol (CDP-DG). The resulting compound reacts with a glycerol 3-phosphate through a CDP-diacylglycerol-glycerol-3-phosphate 3-phosphatidyltransferase resulting in the release of cytidine monophosphate and phosphatidylglycerophosphate (PGP). PGP reacts with phosphatidylglycerophosphatase GEP4 resulting in the release of phosphatidylglycerol (PG). PG reacts with a CDP-DG through a cardiolipin synthase resulting in the release of CL and cytidine monophosphate. Cardiolipin remodelling begins with the removal of an acyl chain to form 1-monolysocardiolipin (1-MLCL) via the lipase Cld1p. This is followed by the enzyme Taz1p transferring an acyl chain from a phospholipid (e.g. phosphatidylcholine) to reform cardiolipin.

Proteins:
Glycerol-3-phosphate O-acyltransferase 2 (GPT2, P36148); Glycerol-3-phosphate O-acyltransferase 1 (SCT1, P32784); acyl-CoA:lyso-phospholipid acyltransferase (ALE1, Q08548); Probable 1-acyl-sn-glycerol-3-phosphate acyltransferase (SLC1, P33333); Lipase 4 (TGL4, P36165); Lysophosphatidic acid:oleoyl-CoA acyltransferase 1 (LOA1, Q06508); Lipase 5 (TGL5, Q12043); CDP-diacylglycerol--glycerol-3-phosphate 3-phosphatidyltransferase (PGS1, P25578); Phosphatidate cytidylyltransferase, mitochondrial (TAM41, P53230); Phosphatidylglycerophosphatase GEP4, mitochondrial (GEP4, P38812); Protein UPS1, mitochondrial (UPS1, Q05776); Mitochondrial distribution and morphology protein 34 (MDM34, P53083); Phosphatidate cytidylyltransferase (CDS1, P38221); Mitochondrial distribution and morphology protein 35 (MDM35, O60200); Maintenance of mitochondrial morphology protein 1 (MMM1, P41800); Mitochondrial distribution and morphology protein 10 (MDM10, P18409); Mitochondrial distribution and morphology protein 12 (MDM12, Q92328); Cardiolipin synthase (CMP-forming) (CRD1, Q07560); lipase Cldp1 (CENPK1137D_3078, N1P9W4); transacylase Taz1p (CENPK1137D_1833, N1NWI7)

Metabolites:
(2E)-Hexadecenoyl-CoA; 1-MLCL(0:0/14:1(9Z)/14:1(9Z)/14:1(9Z)); 1-palmitoylglycerol 3-phosphate; 2-MLCL(14:1(9Z)/14:1(9Z)/14:1(9Z)/0:0); CDP-DG(14:1(9Z)/14:1(9Z)); CDP-DG(14:1(9Z)/24:0); CL(14:1(9Z)/14:1(9Z)/14:1(9Z)/24:0); Coenzyme A; Cytidine monophosphate; Cytidine triphosphate; Glycerol 3-phosphate; Glycerone phosphate; Hydrogen Ion; NADP; NADPH; PA(14:1(9Z)/14:1(9Z)); PG(16:0/16:0); PGP(16:0/16:0); Palmityl-CoA; Phosphate; Pyrophosphate; Water

Reactions:
1. Hydrogen Ion + Glycerone phosphate + NADPH => NADP + Glycerol 3-phosphate
2. (2E)-Hexadecenoyl-CoA + Glycerol 3-phosphate => Coenzyme A + 1-palmitoylglycerol 3-phosphate; catalyst: Glycerol-3-phosphate O-acyltransferase (GPT2, SCT1)
3. Palmityl-CoA + 1-palmitoylglycerol 3-phosphate => Coenzyme A + PA(14:1(9Z)/14:1(9Z)); catalyst: oleoyl-CoA: lysophosphatidate acyltransferase (LOA1, ALE1, TGL4, SLC1, TGL5)
4. Transport: PA(14:1(9Z)/14:1(9Z)) [Mitochondrial Outer Membrane] => PA(14:1(9Z)/14:1(9Z)) [Inner Membrane]; transporter: Ups1/Mdm35p heterodimer (UPS1, MDM35)
5. Transport: PA(14:1(9Z)/14:1(9Z)) [Endoplasmic Reticulum] => PA(14:1(9Z)/14:1(9Z)) [Mitochondrial Outer Membrane]; transporter: ERMES COMPLEX (MMM1, MDM12, MDM10, MDM34)
6. Cytidine triphosphate + Hydrogen Ion + PA(14:1(9Z)/14:1(9Z)) => CDP-DG(14:1(9Z)/14:1(9Z)) + Pyrophosphate; catalyst: Phosphatidate cytidylyltransferase (CDS1, TAM41); EC 2.7.7.41
7. CDP-DG(14:1(9Z)/14:1(9Z)) + Glycerol 3-phosphate => Cytidine monophosphate + PGP(16:0/16:0) + Hydrogen Ion; catalyst: CDP-diacylglycerol--glycerol-3-phosphate 3-phosphatidyltransferase (PGS1); EC 2.7.8.5
8. Water + PGP(16:0/16:0) => PG(16:0/16:0) + Phosphate; catalyst: Phosphatidylglycerophosphatase GEP4, mitochondrial (GEP4); EC 3.1.3.27
9. PG(16:0/16:0) + CDP-DG(14:1(9Z)/24:0) => Cytidine monophosphate + Hydrogen Ion + CL(14:1(9Z)/14:1(9Z)/14:1(9Z)/24:0); catalyst: Cardiolipin synthase (CMP-forming) (CRD1); EC 2.7.8.41
10. CL(14:1(9Z)/14:1(9Z)/14:1(9Z)/24:0) => CL(14:1(9Z)/14:1(9Z)/14:1(9Z)/24:0) (the change is not specified)
11. CL(14:1(9Z)/14:1(9Z)/14:1(9Z)/24:0) => 1-MLCL(0:0/14:1(9Z)/14:1(9Z)/14:1(9Z)); catalyst: lipase Cldp1 (CENPK1137D_3078)
12. 1-MLCL(0:0/14:1(9Z)/14:1(9Z)/14:1(9Z)) => 2-MLCL(14:1(9Z)/14:1(9Z)/14:1(9Z)/0:0)
13. 2-MLCL(14:1(9Z)/14:1(9Z)/14:1(9Z)/0:0) => 2-MLCL(14:1(9Z)/14:1(9Z)/14:1(9Z)/0:0) (the change is not specified)
14. 2-MLCL(14:1(9Z)/14:1(9Z)/14:1(9Z)/0:0) => CL(14:1(9Z)/14:1(9Z)/14:1(9Z)/24:0); catalyst: transacylase Taz1p (CENPK1137D_1833)